A KEGG organism pathway
Organism: Streptomyces sp. CCM_MD2014 (Prokaryotes > Bacteria > Actinomycetota > Streptomyces)
Derived from the reference map by orthology, which does not show that the pathway is active here.

## Reaction sequence 1 (genes listed for only part of it)
Step 1: Pyruvate => (R)-2-Methylmalate. Reaction R07399. No gene is listed for this step.
Step 2: (R)-2-Methylmalate <=> 2-Methylmaleate. (R)-2-Methylmalate <=> 2-Methylmaleate + H2O (R03896, EC 4.2.1.35). Catalysed by 3-isopropylmalate/(R)-2-methylmalate dehydratase large subunit: NI25_11430; 3-isopropylmalate/(R)-2-methylmalate dehydratase small subunit: NI25_11425.
Step 3: 2-Methylmaleate <=> D-erythro-3-Methylmalate. 2-Methylmaleate + H2O <=> D-erythro-3-Methylmalate (R03898, EC 4.2.1.35). Catalysed by 3-isopropylmalate/(R)-2-methylmalate dehydratase large subunit: NI25_11430; 3-isopropylmalate/(R)-2-methylmalate dehydratase small subunit: NI25_11425.
Step 4: D-erythro-3-Methylmalate <=> 2-Oxobutanoate. 2-Oxobutanoate + CO2 + NADH + H+ <=> D-erythro-3-Methylmalate + NAD+ (R00994, EC 1.1.1.85). Catalysed by 3-isopropylmalate dehydrogenase: NI25_11610.

## Further reactions
- Pyruvate => Parapyruvate. Parapyruvate <=> 2 Pyruvate (R00008, EC 4.1.3.17). Catalysed by 4-hydroxy-4-methyl-2-oxoglutarate aldolase: NI25_00235.
- Pyruvate => (S)-2-Acetolactate. (S)-2-Acetolactate + CO2 <=> 2 Pyruvate (R00226, EC 2.2.1.6). Catalysed by acetolactate synthase I/II/III large subunit: NI25_24775, NI25_25010, NI25_11655; acetolactate synthase I/III small subunit: NI25_11650.
- Itaconate <=> Itaconyl-CoA. ATP + Itaconate + CoA <=> ADP + Orthophosphate + Itaconyl-CoA (R02404, EC 6.2.1.5). Catalysed by succinyl-CoA synthetase alpha subunit: NI25_05470, NI25_14885; succinyl-CoA synthetase beta subunit: NI25_05475, NI25_14890.
- Itaconyl-CoA <=> Itaconate. Succinyl-CoA + Itaconate <=> Succinate + Itaconyl-CoA (R02407, EC 2.8.3.-). Catalysed by itaconate CoA-transferase: NI25_23140.
- (S)-2-Methylmalate <=> (3S)-Citramalyl-CoA. Succinyl-CoA + (S)-2-Methylmalate <=> Succinate + (3S)-Citramalyl-CoA (R03154, EC 2.8.3.22). Catalysed by itaconate CoA-transferase: NI25_23140.

The pathway described above: C5-Branched dibasic acid metabolism - Streptomyces sp. CCM_MD2014
KEGG pathway strd00660
Class: Metabolism > Carbohydrate metabolism
